One subsystem of Rectum.out.p_ctg.gfa.seq.fa.len.circular.fa.121 (ParkinsonLab/ChickenGIT_modeling), a genome-scale metabolic model of an organism or community that the file does not name: 5 reactions and 2 genes.

- H2O + NAD + Benzaldehyde ⇌ 2 H+ + NADH + Benzoate in the cytosol. Benzaldehyde:NAD+ oxidoreductase (EC 1.2.1.28), encoded by Rectum_out_p_ctg_gfa_seq_fa_len_circular_601475_600048.
- H2O + NAD + Gentisate aldehyde ⇌ 2 H+ + NADH + Gentisate in the cytosol. Gentisate aldehyde:NAD+ oxidoreductase (EC 1.2.1.29), encoded by Rectum_out_p_ctg_gfa_seq_fa_len_circular_601505_600060.
- H2O + NAD + 4-Hydroxyphenylacetaldehyde ⇌ 2 H+ + NADH + 4-Hydroxyphenylacetate in the cytosol. 4-Hydroxyphenylacetaldehyde:NAD+ oxidoreductase (EC 1.2.1.5), encoded by Rectum_out_p_ctg_gfa_seq_fa_len_circular_601475_600048.
- H2O + NAD + Protocatechuatealdehyde ⇌ 2 H+ + NADH + Homoprotocatechuate in the cytosol. 3,4-Dihydroxyphenylacetaldehyde:NAD+ oxidoreductase (EC 1.2.1.5), encoded by Rectum_out_p_ctg_gfa_seq_fa_len_circular_601505_600060.
- H2O + NAD + Cuminaldehyde ⇌ 2 H+ + NADH + p-Cumate in the cytosol. p-cumic aldehyde:NAD+ oxidoreductase (EC 1.2.1.29), encoded by Rectum_out_p_ctg_gfa_seq_fa_len_circular_601505_600060.

Subsystem: (-)-dehydrodiconiferyl alcohol degradation